One subsystem of KBase model GCF_000739475.1, a genome-scale metabolic model of Borreliella valaisiana Tom4006: 3 reactions and 3 genes.
The model file names no subsystems; reactions are grouped by the subsystem or pathway that their identifiers have in BiGG, VMH, KEGG or MetaCyc, so a group may be only a fragment of its pathway.

1. ATP:D-fructose-1-phosphate 6-phosphotransferase, EC 2.7.1.56
   ATP + D-fructose-1-phosphate ⇌ ADP + H+ + D-fructose-1,6-bisphosphate  (cytosol)
   Genes: P613_RS03155
   KEGG R02071

2. D-Fructose 1-phosphate D-glyceraldehyde-3-phosphate-lyase, EC 4.1.2.13
   D-fructose-1-phosphate ⇌ Glycerone-phosphate + D-Glyceraldehyde  (cytosol)
   Genes: P613_RS02200
   KEGG R02568

3. D-Mannose 6-phosphate 1,6-phosphomutase, EC 5.4.2.8
   D-mannose-6-phosphate ⇌ D-Mannose1-phosphate  (cytosol)
   Genes: P613_RS00015
   KEGG R01818

Subsystem: Fructose and mannose metabolism